A KEGG organism pathway
Organism: Luteolibacter sp. LG18 (Prokaryotes > Bacteria > Verrucomicrobiota > Luteolibacter) (part 1 of 5)
Derived from the reference map by orthology, which does not show that the pathway is active here.

[Reaction sequence 1]
1. Acetyl-[acyl-carrier protein] + Malonyl-[acyl-carrier protein] <=> Acetoacetyl-[acp]. Acetyl-[acyl-carrier protein] + Malonyl-[acyl-carrier protein] <=> Acetoacetyl-[acp] + CO2 + Acyl-carrier protein (R04355, EC 2.3.1.179). Catalysed by 3-oxoacyl-[acyl-carrier-protein] synthase II: llg_43330.
2. Acetoacetyl-[acp] <=> (3R)-3-Hydroxybutanoyl-[acyl-carrier protein]. (3R)-3-Hydroxybutanoyl-[acyl-carrier protein] + NADP+ <=> Acetoacetyl-[acp] + NADPH + H+ (R04533, EC 1.1.1.100). Catalysed by 3-oxoacyl-[acyl-carrier protein] reductase: fabG-2 (llg_02220), llg_26520.
3. (3R)-3-Hydroxybutanoyl-[acyl-carrier protein] <=> But-2-enoyl-[acyl-carrier protein]. (3R)-3-Hydroxybutanoyl-[acyl-carrier protein] <=> But-2-enoyl-[acyl-carrier protein] + H2O (R04428, EC 4.2.1.59). Catalysed by UDP-3-O-[3-hydroxymyristoyl] N-acetylglucosamine deacetylase / 3-hydroxyacyl-[acyl-carrier-protein] dehydratase: fabZ (llg_16630).
4. But-2-enoyl-[acyl-carrier protein] <=> Butyryl-[acp]. Butyryl-[acp] + NAD+ <=> But-2-enoyl-[acyl-carrier protein] + NADH + H+ (R04429, EC 1.3.1.9). Catalysed by enoyl-[acyl-carrier protein] reductase / trans-2-enoyl-CoA reductase (NAD+): fabV (llg_31410).
5. Butyryl-[acp] + Malonyl-[acyl-carrier protein] <=> 3-Oxohexanoyl-[acp]. Butyryl-[acp] + Malonyl-[acyl-carrier protein] <=> 3-Oxohexanoyl-[acp] + CO2 + Acyl-carrier protein (R04952, EC 2.3.1.179). Catalysed by 3-oxoacyl-[acyl-carrier-protein] synthase II: llg_43330.
6. 3-Oxohexanoyl-[acp] <=> (3R)-3-Hydroxyhexanoyl-[acyl-carrier protein]. (3R)-3-Hydroxyhexanoyl-[acyl-carrier protein] + NADP+ <=> 3-Oxohexanoyl-[acp] + NADPH + H+ (R04953, EC 1.1.1.100). Catalysed by 3-oxoacyl-[acyl-carrier protein] reductase: fabG-2, llg_26520.
7. (3R)-3-Hydroxyhexanoyl-[acyl-carrier protein] <=> trans-Hex-2-enoyl-[acp]. (3R)-3-Hydroxyhexanoyl-[acyl-carrier protein] <=> trans-Hex-2-enoyl-[acp] + H2O (R04954, EC 4.2.1.59). Catalysed by UDP-3-O-[3-hydroxymyristoyl] N-acetylglucosamine deacetylase / 3-hydroxyacyl-[acyl-carrier-protein] dehydratase: fabZ.
8. trans-Hex-2-enoyl-[acp] <=> Hexanoyl-[acp]. Hexanoyl-[acp] + NAD+ <=> trans-Hex-2-enoyl-[acp] + NADH + H+ (R04955, EC 1.3.1.9). Catalysed by enoyl-[acyl-carrier protein] reductase / trans-2-enoyl-CoA reductase (NAD+): fabV.
9. Hexanoyl-[acp] + Malonyl-[acyl-carrier protein] <=> 3-Oxooctanoyl-[acp]. Hexanoyl-[acp] + Malonyl-[acyl-carrier protein] <=> 3-Oxooctanoyl-[acp] + CO2 + Acyl-carrier protein (R04957, EC 2.3.1.179). Catalysed by 3-oxoacyl-[acyl-carrier-protein] synthase II: llg_43330.
10. 3-Oxooctanoyl-[acp] <=> (3R)-3-Hydroxyoctanoyl-[acyl-carrier protein]. (3R)-3-Hydroxyoctanoyl-[acyl-carrier protein] + NADP+ <=> 3-Oxooctanoyl-[acp] + NADPH + H+ (R04536, EC 1.1.1.100). Catalysed by 3-oxoacyl-[acyl-carrier protein] reductase: fabG-2, llg_26520.
11. (3R)-3-Hydroxyoctanoyl-[acyl-carrier protein] <=> trans-Oct-2-enoyl-[acp]. (3R)-3-Hydroxyoctanoyl-[acyl-carrier protein] <=> trans-Oct-2-enoyl-[acp] + H2O (R04537, EC 4.2.1.59). Catalysed by UDP-3-O-[3-hydroxymyristoyl] N-acetylglucosamine deacetylase / 3-hydroxyacyl-[acyl-carrier-protein] dehydratase: fabZ.
12. trans-Oct-2-enoyl-[acp] <=> Octanoyl-[acp]. Octanoyl-[acp] + NAD+ <=> trans-Oct-2-enoyl-[acp] + NADH + H+ (R04958, EC 1.3.1.9). Catalysed by enoyl-[acyl-carrier protein] reductase / trans-2-enoyl-CoA reductase (NAD+): fabV.
13. Octanoyl-[acp] + Malonyl-[acyl-carrier protein] <=> 3-Oxodecanoyl-[acp]. Octanoyl-[acp] + Malonyl-[acyl-carrier protein] <=> 3-Oxodecanoyl-[acp] + CO2 + Acyl-carrier protein (R04960, EC 2.3.1.179). Catalysed by 3-oxoacyl-[acyl-carrier-protein] synthase II: llg_43330.
14. 3-Oxodecanoyl-[acp] <=> (3R)-3-Hydroxydecanoyl-[acyl-carrier protein]. (3R)-3-Hydroxydecanoyl-[acyl-carrier protein] + NADP+ <=> 3-Oxodecanoyl-[acp] + NADPH (R04534, EC 1.1.1.100). Catalysed by 3-oxoacyl-[acyl-carrier protein] reductase: fabG-2, llg_26520.
15. (3R)-3-Hydroxydecanoyl-[acyl-carrier protein] <=> trans-Dec-2-enoyl-[acp]. (3R)-3-Hydroxydecanoyl-[acyl-carrier protein] <=> trans-Dec-2-enoyl-[acp] + H2O (R04535, EC 4.2.1.59). Catalysed by UDP-3-O-[3-hydroxymyristoyl] N-acetylglucosamine deacetylase / 3-hydroxyacyl-[acyl-carrier-protein] dehydratase: fabZ.
16. trans-Dec-2-enoyl-[acp] <=> Decanoyl-[acp]. Decanoyl-[acp] + NAD+ <=> trans-Dec-2-enoyl-[acp] + NADH + H+ (R04961, EC 1.3.1.9). Catalysed by enoyl-[acyl-carrier protein] reductase / trans-2-enoyl-CoA reductase (NAD+): fabV.
17. Decanoyl-[acp] + Malonyl-[acyl-carrier protein] <=> 3-Oxododecanoyl-[acp]. Decanoyl-[acp] + Malonyl-[acyl-carrier protein] <=> 3-Oxododecanoyl-[acp] + CO2 + Acyl-carrier protein (R04963, EC 2.3.1.179). Catalysed by 3-oxoacyl-[acyl-carrier-protein] synthase II: llg_43330.
18. 3-Oxododecanoyl-[acp] <=> (3R)-3-Hydroxydodecanoyl-[acyl-carrier protein]. (3R)-3-Hydroxydodecanoyl-[acyl-carrier protein] + NADP+ <=> 3-Oxododecanoyl-[acp] + NADPH + H+ (R04964, EC 1.1.1.100). Catalysed by 3-oxoacyl-[acyl-carrier protein] reductase: fabG-2, llg_26520.
19. (3R)-3-Hydroxydodecanoyl-[acyl-carrier protein] <=> trans-Dodec-2-enoyl-[acp]. (3R)-3-Hydroxydodecanoyl-[acyl-carrier protein] <=> trans-Dodec-2-enoyl-[acp] + H2O (R04965, EC 4.2.1.59). Catalysed by UDP-3-O-[3-hydroxymyristoyl] N-acetylglucosamine deacetylase / 3-hydroxyacyl-[acyl-carrier-protein] dehydratase: fabZ.
20. trans-Dodec-2-enoyl-[acp] <=> Dodecanoyl-[acyl-carrier protein]. Dodecanoyl-[acyl-carrier protein] + NAD+ <=> trans-Dodec-2-enoyl-[acp] + NADH + H+ (R04724, EC 1.3.1.9). Catalysed by enoyl-[acyl-carrier protein] reductase / trans-2-enoyl-CoA reductase (NAD+): fabV.
21. Dodecanoyl-[acyl-carrier protein] + Malonyl-[acyl-carrier protein] <=> 3-Oxotetradecanoyl-[acp]. Dodecanoyl-[acyl-carrier protein] + Malonyl-[acyl-carrier protein] <=> 3-Oxotetradecanoyl-[acp] + CO2 + Acyl-carrier protein (R04726, EC 2.3.1.179). Catalysed by 3-oxoacyl-[acyl-carrier-protein] synthase II: llg_43330.
22. 3-Oxotetradecanoyl-[acp] <=> (3R)-3-Hydroxytetradecanoyl-[acyl-carrier protein]. (3R)-3-Hydroxytetradecanoyl-[acyl-carrier protein] + NADP+ <=> 3-Oxotetradecanoyl-[acp] + NADPH + H+ (R04566, EC 1.1.1.100). Catalysed by 3-oxoacyl-[acyl-carrier protein] reductase: fabG-2, llg_26520.
23. (3R)-3-Hydroxytetradecanoyl-[acyl-carrier protein] <=> trans-Tetradec-2-enoyl-[acp]. (3R)-3-Hydroxytetradecanoyl-[acyl-carrier protein] <=> trans-Tetradec-2-enoyl-[acp] + H2O (R04568, EC 4.2.1.59). Catalysed by UDP-3-O-[3-hydroxymyristoyl] N-acetylglucosamine deacetylase / 3-hydroxyacyl-[acyl-carrier-protein] dehydratase: fabZ.
24. trans-Tetradec-2-enoyl-[acp] <=> Tetradecanoyl-[acp]. Tetradecanoyl-[acp] + NAD+ <=> trans-Tetradec-2-enoyl-[acp] + NADH + H+ (R04966, EC 1.3.1.9). Catalysed by enoyl-[acyl-carrier protein] reductase / trans-2-enoyl-CoA reductase (NAD+): fabV.
25. Tetradecanoyl-[acp] + Malonyl-[acyl-carrier protein] <=> 3-Oxohexadecanoyl-[acp]. Tetradecanoyl-[acp] + Malonyl-[acyl-carrier protein] <=> 3-Oxohexadecanoyl-[acp] + CO2 + Acyl-carrier protein (R04968, EC 2.3.1.179). Catalysed by 3-oxoacyl-[acyl-carrier-protein] synthase II: llg_43330.
26. 3-Oxohexadecanoyl-[acp] <=> (3R)-3-Hydroxypalmitoyl-[acyl-carrier protein]. (3R)-3-Hydroxypalmitoyl-[acyl-carrier protein] + NADP+ <=> 3-Oxohexadecanoyl-[acp] + NADPH + H+ (R04543, EC 1.1.1.100). Catalysed by 3-oxoacyl-[acyl-carrier protein] reductase: fabG-2, llg_26520.
27. (3R)-3-Hydroxypalmitoyl-[acyl-carrier protein] <=> trans-Hexadec-2-enoyl-[acp]. (3R)-3-Hydroxypalmitoyl-[acyl-carrier protein] <=> trans-Hexadec-2-enoyl-[acp] + H2O (R04544, EC 4.2.1.59). Catalysed by UDP-3-O-[3-hydroxymyristoyl] N-acetylglucosamine deacetylase / 3-hydroxyacyl-[acyl-carrier-protein] dehydratase: fabZ.
28. trans-Hexadec-2-enoyl-[acp] <=> Hexadecanoyl-[acp]. Hexadecanoyl-[acp] + NAD+ <=> trans-Hexadec-2-enoyl-[acp] + NADH + H+ (R04969, EC 1.3.1.9). Catalysed by enoyl-[acyl-carrier protein] reductase / trans-2-enoyl-CoA reductase (NAD+): fabV.

[Reaction sequence 2]
1. Acetyl-CoA + Oxaloacetate <=> Citrate. Citrate + CoA <=> Acetyl-CoA + H2O + Oxaloacetate (R00351, EC 2.3.3.5). Catalysed by 2-methylcitrate synthase: citZ (llg_11550).
2. Citrate <=> Isocitrate. Citrate <=> cis-Aconitate + H2O (R01325, EC 4.2.1.3). Catalysed by aconitate hydratase A / 2-methylisocitrate dehydratase: rpfA (llg_00900). Then: Isocitrate <=> cis-Aconitate + H2O (R01900, EC 4.2.1.3). Catalysed by aconitate hydratase A / 2-methylisocitrate dehydratase: rpfA. Alternatively: Citrate <=> Isocitrate (R01324, EC 4.2.1.3). Catalysed by aconitate hydratase A / 2-methylisocitrate dehydratase: rpfA.
3. Isocitrate <=> 2-Oxoglutarate. Isocitrate + NADP+ <=> Oxalosuccinate + NADPH + H+ (R01899, EC 1.1.1.42). Catalysed by isocitrate dehydrogenase: llg_44440. Then: Oxalosuccinate <=> 2-Oxoglutarate + CO2 (R00268, EC 1.1.1.42). Catalysed by isocitrate dehydrogenase: llg_44440. Alternatively: Isocitrate + NADP+ <=> 2-Oxoglutarate + CO2 + NADPH + H+ (R00267, EC 1.1.1.42). Catalysed by isocitrate dehydrogenase: llg_44440.
4. 2-Oxoglutarate + Enzyme N6-(lipoyl)lysine => [Dihydrolipoyllysine-residue succinyltransferase] S-succinyldihydrolipoyllysine. 2-Oxoglutarate + Thiamin diphosphate <=> 3-Carboxy-1-hydroxypropyl-ThPP + CO2 (R00621, EC 1.2.4.2). Catalysed by 2-oxoglutarate dehydrogenase E1 component: sucA (llg_36760). Then: 3-Carboxy-1-hydroxypropyl-ThPP + Enzyme N6-(lipoyl)lysine <=> [Dihydrolipoyllysine-residue succinyltransferase] S-succinyldihydrolipoyllysine + Thiamin diphosphate (R03316, EC 1.2.4.2). Catalysed by 2-oxoglutarate dehydrogenase E1 component: sucA. Alternatively: 2-Oxoglutarate + Enzyme N6-(lipoyl)lysine <=> [Dihydrolipoyllysine-residue succinyltransferase] S-succinyldihydrolipoyllysine + CO2 (R01700, EC 1.2.4.2). Catalysed by 2-oxoglutarate dehydrogenase E1 component: sucA.
5. [Dihydrolipoyllysine-residue succinyltransferase] S-succinyldihydrolipoyllysine => Succinyl-CoA + Enzyme N6-(dihydrolipoyl)lysine. Succinyl-CoA + Enzyme N6-(dihydrolipoyl)lysine <=> CoA + [Dihydrolipoyllysine-residue succinyltransferase] S-succinyldihydrolipoyllysine (R02570, EC 2.3.1.61). Catalysed by 2-oxoglutarate dehydrogenase E2 component (dihydrolipoamide succinyltransferase): llg_36750.
6. Enzyme N6-(dihydrolipoyl)lysine <=> Enzyme N6-(lipoyl)lysine. Enzyme N6-(dihydrolipoyl)lysine + NAD+ <=> Enzyme N6-(lipoyl)lysine + NADH + H+ (R07618, EC 1.8.1.4). Catalysed by dihydrolipoyl dehydrogenase: lpd (llg_12580).
7. Succinyl-CoA <=> Succinate. ATP + Succinate + CoA <=> ADP + Orthophosphate + Succinyl-CoA (R00405, EC 6.2.1.5). Catalysed by succinyl-CoA synthetase alpha subunit: sucD (llg_18430); succinyl-CoA synthetase beta subunit: sucC (llg_18420).
8. Succinate <=> Fumarate. Quinone + Succinate <=> Hydroquinone + Fumarate (R02164, EC 1.3.5.1). Catalysed by succinate dehydrogenase flavoprotein subunit: sdhA (llg_35550); succinate dehydrogenase iron-sulfur subunit: llg_35540; succinate dehydrogenase cytochrome b subunit: llg_35560.
9. Fumarate <=> (S)-Malate. (S)-Malate <=> Fumarate + H2O (R01082, EC 4.2.1.2). Catalysed by fumarate hydratase, class I: fumA (llg_22150); fumarate hydratase, class II: fum (llg_01080).
10. (S)-Malate <=> Oxaloacetate. (S)-Malate + NAD+ <=> Oxaloacetate + NADH + H+ (R00342, EC 1.1.1.37). Catalysed by malate dehydrogenase: mdh (llg_00630). Alternatively: (S)-Malate + Quinone <=> Oxaloacetate + Hydroquinone (R00361, EC 1.1.5.4). Catalysed by malate dehydrogenase (quinone): mqo2_1 (llg_30080), mqo2_2 (llg_42120).

[Reaction sequence 3]
1. beta-D-Glucose 6-phosphate <=> D-Glucono-1,5-lactone 6-phosphate. beta-D-Glucose 6-phosphate + NADP+ <=> D-Glucono-1,5-lactone 6-phosphate + NADPH + H+ (R02736, EC 1.1.1.363, 1.1.1.49). Catalysed by glucose-6-phosphate 1-dehydrogenase: zwf (llg_19290). Alternatively: beta-D-Glucose 6-phosphate + NAD+ <=> D-Glucono-1,5-lactone 6-phosphate + NADH + H+ (R10907, EC 1.1.1.363). Catalysed by glucose-6-phosphate 1-dehydrogenase: zwf.
2. D-Glucono-1,5-lactone 6-phosphate <=> 6-Phospho-D-gluconate. D-Glucono-1,5-lactone 6-phosphate + H2O <=> 6-Phospho-D-gluconate (R02035, EC 3.1.1.31). Catalysed by 6-phosphogluconolactonase: ybhE (llg_40670).
3. 6-Phospho-D-gluconate <=> D-Ribulose 5-phosphate. 6-Phospho-D-gluconate + NADP+ <=> D-Ribulose 5-phosphate + CO2 + NADPH + H+ (R01528, EC 1.1.1.44). Catalysed by 6-phosphogluconate dehydrogenase: gndA (llg_17450). Alternatively: 6-Phospho-D-gluconate + NAD+ <=> D-Ribulose 5-phosphate + CO2 + NADH + H+ (R10221, EC 1.1.1.343). Catalysed by 6-phosphogluconate dehydrogenase: gndA.
4. D-Ribulose 5-phosphate <=> D-Xylulose 5-phosphate (R01529, EC 5.1.3.1). Catalysed by ribulose-phosphate 3-epimerase: llg_10080.
5. From the product of step 3: D-Ribulose 5-phosphate <=> D-Ribose 5-phosphate. D-Ribose 5-phosphate <=> D-Ribulose 5-phosphate (R01056, EC 5.3.1.6). Catalysed by ribose 5-phosphate isomerase B: rpiB (llg_40760).
6. D-Ribose 5-phosphate + D-Xylulose 5-phosphate <=> Sedoheptulose 7-phosphate + D-Glyceraldehyde 3-phosphate. Sedoheptulose 7-phosphate + D-Glyceraldehyde 3-phosphate <=> D-Ribose 5-phosphate + D-Xylulose 5-phosphate (R01641, EC 2.2.1.1). Catalysed by transketolase: tkt (llg_05200).
7. Sedoheptulose 7-phosphate + D-Glyceraldehyde 3-phosphate <=> D-Erythrose 4-phosphate + D-Fructose 6-phosphate (R08575, EC 2.2.1.2). Catalysed by transaldolase: tal (llg_36890).
8. D-Erythrose 4-phosphate + D-Xylulose 5-phosphate <=> D-Fructose 6-phosphate + D-Glyceraldehyde 3-phosphate. D-Fructose 6-phosphate + D-Glyceraldehyde 3-phosphate <=> D-Erythrose 4-phosphate + D-Xylulose 5-phosphate (R01067, EC 2.2.1.1). Catalysed by transketolase: tkt.
9. D-Fructose 6-phosphate <=> alpha-D-Glucose 6-phosphate. alpha-D-Glucose 6-phosphate <=> D-Fructose 6-phosphate (R13199, EC 5.3.1.9). Catalysed by glucose-6-phosphate isomerase: pgi (llg_37660).
10. alpha-D-Glucose 6-phosphate <=> beta-D-Glucose 6-phosphate (R02739, EC 5.1.3.15, 5.3.1.9). Catalysed by glucose-6-phosphate 1-epimerase: llg_12120; glucose-6-phosphate isomerase: pgi.

[Reaction sequence 4]
1. Pyruvate <=> (S)-2-Acetolactate. (S)-2-Acetolactate + CO2 <=> 2 Pyruvate (R00226, EC 2.2.1.6). Catalysed by acetolactate synthase I/II/III large subunit: ilvB (llg_22500); acetolactate synthase I/III small subunit: llg_22490.
2. (S)-2-Acetolactate <=> 3-Hydroxy-3-methyl-2-oxobutanoic acid (R05071, EC 1.1.1.86). Catalysed by ketol-acid reductoisomerase: ilvC (llg_06600).
3. 3-Hydroxy-3-methyl-2-oxobutanoic acid => (R)-2,3-Dihydroxy-3-methylbutanoate. (R)-2,3-Dihydroxy-3-methylbutanoate + NADP+ <=> 3-Hydroxy-3-methyl-2-oxobutanoic acid + NADPH + H+ (R04440, EC 1.1.1.86). Catalysed by ketol-acid reductoisomerase: ilvC.
- Alternative to steps 2-3: (S)-2-Acetolactate => (R)-2,3-Dihydroxy-3-methylbutanoate. (R)-2,3-Dihydroxy-3-methylbutanoate + NADP+ <=> (S)-2-Acetolactate + NADPH + H+ (R04439, EC 1.1.1.86). Catalysed by ketol-acid reductoisomerase: ilvC.
4. (R)-2,3-Dihydroxy-3-methylbutanoate <=> 3-Methyl-2-oxobutanoic acid. (R)-2,3-Dihydroxy-3-methylbutanoate <=> 3-Methyl-2-oxobutanoic acid + H2O (R04441, EC 4.2.1.9). Catalysed by dihydroxy-acid dehydratase: ilvD_1 (llg_23470), ilvD_2 (llg_29310).
5. 3-Methyl-2-oxobutanoic acid <=> L-Valine. L-Valine + 2-Oxoglutarate <=> 3-Methyl-2-oxobutanoic acid + L-Glutamate (R01214, EC 2.6.1.42). Catalysed by branched-chain amino acid aminotransferase: ilvE (llg_01660).
6. New starting compound: 2-Oxobutanoate <=> (S)-2-Aceto-2-hydroxybutanoate. Pyruvate + 2-Oxobutanoate <=> (S)-2-Aceto-2-hydroxybutanoate + CO2 (R08648, EC 2.2.1.6). Catalysed by acetolactate synthase I/II/III large subunit: ilvB; acetolactate synthase I/III small subunit: llg_22490.
7. (S)-2-Aceto-2-hydroxybutanoate <=> (R)-3-Hydroxy-3-methyl-2-oxopentanoate (R05069, EC 1.1.1.86). Catalysed by ketol-acid reductoisomerase: ilvC.
8. (R)-3-Hydroxy-3-methyl-2-oxopentanoate => (R)-2,3-Dihydroxy-3-methylpentanoate. (R)-2,3-Dihydroxy-3-methylpentanoate + NADP+ <=> (R)-3-Hydroxy-3-methyl-2-oxopentanoate + NADPH + H+ (R05068, EC 1.1.1.86). Catalysed by ketol-acid reductoisomerase: ilvC.
9. (R)-2,3-Dihydroxy-3-methylpentanoate <=> (S)-3-Methyl-2-oxopentanoic acid. (R)-2,3-Dihydroxy-3-methylpentanoate <=> (S)-3-Methyl-2-oxopentanoic acid + H2O (R05070, EC 4.2.1.9). Catalysed by dihydroxy-acid dehydratase: ilvD_1, ilvD_2.
10. (S)-3-Methyl-2-oxopentanoic acid <=> L-Isoleucine. L-Isoleucine + 2-Oxoglutarate <=> (S)-3-Methyl-2-oxopentanoic acid + L-Glutamate (R02199, EC 2.6.1.42). Catalysed by branched-chain amino acid aminotransferase: ilvE.

[Reaction sequence 5]
1. 5-Phospho-alpha-D-ribose 1-diphosphate + L-Glutamine <=> 5-Phosphoribosylamine. 5-Phosphoribosylamine + Diphosphate + L-Glutamate <=> L-Glutamine + 5-Phospho-alpha-D-ribose 1-diphosphate + H2O (R01072, EC 2.4.2.14). Catalysed by amidophosphoribosyltransferase: purF (llg_29640).
2. 5-Phosphoribosylamine <=> 5'-Phosphoribosylglycinamide. ATP + 5-Phosphoribosylamine + Glycine <=> ADP + Orthophosphate + 5'-Phosphoribosylglycinamide (R04144, EC 6.3.4.13). Catalysed by phosphoribosylamine---glycine ligase: purD (llg_01600).
3. 5'-Phosphoribosylglycinamide <=> 5'-Phosphoribosyl-N-formylglycinamide. 10-Formyltetrahydrofolate + 5'-Phosphoribosylglycinamide <=> Tetrahydrofolate + 5'-Phosphoribosyl-N-formylglycinamide (R04325, EC 2.1.2.2). Catalysed by phosphoribosylglycinamide formyltransferase 1: purN (llg_15920).
4. 5'-Phosphoribosyl-N-formylglycinamide <=> 2-(Formamido)-N1-(5'-phosphoribosyl)acetamidine. ATP + 5'-Phosphoribosyl-N-formylglycinamide + L-Glutamine + H2O <=> ADP + Orthophosphate + 2-(Formamido)-N1-(5'-phosphoribosyl)acetamidine + L-Glutamate (R04463, EC 6.3.5.3). Catalysed by phosphoribosylformylglycinamidine synthase: purL (llg_33630).
5. 2-(Formamido)-N1-(5'-phosphoribosyl)acetamidine <=> Aminoimidazole ribotide. ATP + 2-(Formamido)-N1-(5'-phosphoribosyl)acetamidine <=> ADP + Orthophosphate + Aminoimidazole ribotide (R04208, EC 6.3.3.1). Catalysed by phosphoribosylformylglycinamidine cyclo-ligase: purM (llg_29630).
6. Aminoimidazole ribotide <=> 5-Carboxyamino-1-(5-phospho-D-ribosyl)imidazole. ATP + Aminoimidazole ribotide + HCO3- <=> ADP + Orthophosphate + 5-Carboxyamino-1-(5-phospho-D-ribosyl)imidazole (R07404, EC 6.3.4.18). Catalysed by 5-(carboxyamino)imidazole ribonucleotide synthase: purK (llg_15370).
7. 5-Carboxyamino-1-(5-phospho-D-ribosyl)imidazole <=> 1-(5-Phospho-D-ribosyl)-5-amino-4-imidazolecarboxylate (R07405, EC 5.4.99.18). Catalysed by 5-(carboxyamino)imidazole ribonucleotide mutase: purE (llg_15360).
8. 1-(5-Phospho-D-ribosyl)-5-amino-4-imidazolecarboxylate <=> 1-(5'-Phosphoribosyl)-5-amino-4-(N-succinocarboxamide)-imidazole. ATP + 1-(5-Phospho-D-ribosyl)-5-amino-4-imidazolecarboxylate + L-Aspartate <=> ADP + Orthophosphate + 1-(5'-Phosphoribosyl)-5-amino-4-(N-succinocarboxamide)-imidazole (R04591, EC 6.3.2.6). Catalysed by phosphoribosylaminoimidazole-succinocarboxamide synthase: purC (llg_34030).
9. 1-(5'-Phosphoribosyl)-5-amino-4-(N-succinocarboxamide)-imidazole <=> 1-(5'-Phosphoribosyl)-5-amino-4-imidazolecarboxamide. 1-(5'-Phosphoribosyl)-5-amino-4-(N-succinocarboxamide)-imidazole <=> Fumarate + 1-(5'-Phosphoribosyl)-5-amino-4-imidazolecarboxamide (R04559, EC 4.3.2.2). Catalysed by adenylosuccinate lyase: llg_20670.
10. 1-(5'-Phosphoribosyl)-5-amino-4-imidazolecarboxamide <=> 1-(5'-Phosphoribosyl)-5-formamido-4-imidazolecarboxamide. 10-Formyltetrahydrofolate + 1-(5'-Phosphoribosyl)-5-amino-4-imidazolecarboxamide <=> Tetrahydrofolate + 1-(5'-Phosphoribosyl)-5-formamido-4-imidazolecarboxamide (R04560, EC 2.1.2.3). Catalysed by phosphoribosylaminoimidazolecarboxamide formyltransferase / IMP cyclohydrolase: purH (llg_24640).
11. 1-(5'-Phosphoribosyl)-5-formamido-4-imidazolecarboxamide <=> IMP. IMP + H2O <=> 1-(5'-Phosphoribosyl)-5-formamido-4-imidazolecarboxamide (R01127, EC 3.5.4.10). Catalysed by phosphoribosylaminoimidazolecarboxamide formyltransferase / IMP cyclohydrolase: purH.

[Reaction sequence 6 (genes listed for only part of it)]
1. L-Aspartate <=> 4-Phospho-L-aspartate. ATP + L-Aspartate <=> ADP + 4-Phospho-L-aspartate (R00480, EC 2.7.2.4). Catalysed by aspartate kinase: lysC (llg_11480).
2. 4-Phospho-L-aspartate <=> L-Aspartate 4-semialdehyde. L-Aspartate 4-semialdehyde + Orthophosphate + NADP+ <=> 4-Phospho-L-aspartate + NADPH + H+ (R02291, EC 1.2.1.11). Catalysed by aspartate-semialdehyde dehydrogenase: llg_09640.
3. L-Aspartate 4-semialdehyde <=> L-Homoserine. L-Homoserine + NAD+ <=> L-Aspartate 4-semialdehyde + NADH + H+ (R01773, EC 1.1.1.3). Catalysed by homoserine dehydrogenase: llg_15420. Alternatively: L-Homoserine + NADP+ <=> L-Aspartate 4-semialdehyde + NADPH + H+ (R01775, EC 1.1.1.3). Catalysed by homoserine dehydrogenase: llg_15420.
4. L-Homoserine <=> O-Succinyl-L-homoserine. Succinyl-CoA + L-Homoserine <=> CoA + O-Succinyl-L-homoserine (R01777, EC 2.3.1.46). Catalysed by homoserine O-acetyltransferase/O-succinyltransferase: metX (llg_07760).
5. O-Succinyl-L-homoserine <=> L-Cystathionine. O-Succinyl-L-homoserine + L-Cysteine <=> L-Cystathionine + Succinate (R03260, EC 2.5.1.48). Catalysed by cystathionine gamma-synthase: metC_metB (llg_37370).
6. From the product of step 3: L-Homoserine <=> O-Phospho-L-homoserine. ATP + L-Homoserine <=> ADP + O-Phospho-L-homoserine (R01771, EC 2.7.1.39). Catalysed by homoserine kinase: thrB (llg_08550).
7. O-Phospho-L-homoserine <=> L-Cystathionine. Reaction R13363. No gene is listed for this step.
8. L-Cystathionine <=> L-Homocysteine. L-Cystathionine + H2O <=> L-Homocysteine + Ammonia + Pyruvate (R01286, EC 4.4.1.13). Catalysed by cysteine-S-conjugate beta-lyase: llg_36290.
9. L-Homocysteine <=> L-Methionine. 5-Methyltetrahydrofolate + L-Homocysteine <=> Tetrahydrofolate + L-Methionine (R00946, EC 2.1.1.13). Catalysed by 5-methyltetrahydrofolate--homocysteine methyltransferase: metH (llg_03860). Alternatively: 5-Methyltetrahydropteroyltri-L-glutamate + L-Homocysteine <=> Tetrahydropteroyltri-L-glutamate + L-Methionine (R04405, EC 2.1.1.14). Catalysed by 5-methyltetrahydropteroyltriglutamate--homocysteine methyltransferase: metE (llg_24880).

[Reaction sequence 7]
1. L-Aspartate <=> 4-Phospho-L-aspartate. Reaction R00480 (lysC), as in step 1 of reaction sequence 6.
2. 4-Phospho-L-aspartate <=> L-Aspartate 4-semialdehyde. Reaction R02291 (llg_09640), as in step 2 of reaction sequence 6.
3. L-Aspartate 4-semialdehyde <=> (2S,4S)-4-Hydroxy-2,3,4,5-tetrahydrodipicolinate. L-Aspartate 4-semialdehyde + Pyruvate <=> (2S,4S)-4-Hydroxy-2,3,4,5-tetrahydrodipicolinate + H2O (R10147, EC 4.3.3.7). Catalysed by 4-hydroxy-tetrahydrodipicolinate synthase: dapA (llg_25400).
4. (2S,4S)-4-Hydroxy-2,3,4,5-tetrahydrodipicolinate <=> 2,3,4,5-Tetrahydrodipicolinate. 2,3,4,5-Tetrahydrodipicolinate + NAD+ + H2O <=> (2S,4S)-4-Hydroxy-2,3,4,5-tetrahydrodipicolinate + NADH + H+ (R04198, EC 1.17.1.8). Catalysed by 4-hydroxy-tetrahydrodipicolinate reductase: dapB (llg_25390). Alternatively: 2,3,4,5-Tetrahydrodipicolinate + NADP+ + H2O <=> (2S,4S)-4-Hydroxy-2,3,4,5-tetrahydrodipicolinate + NADPH + H+ (R04199, EC 1.17.1.8). Catalysed by 4-hydroxy-tetrahydrodipicolinate reductase: dapB.
5. 2,3,4,5-Tetrahydrodipicolinate <=> LL-2,6-Diaminoheptanedioate. LL-2,6-Diaminoheptanedioate + 2-Oxoglutarate <=> 2,3,4,5-Tetrahydrodipicolinate + L-Glutamate + H2O (R07613, EC 2.6.1.83). Catalysed by LL-diaminopimelate aminotransferase: dapL (llg_12170).
6. LL-2,6-Diaminoheptanedioate <=> meso-2,6-Diaminoheptanedioate (R02735, EC 5.1.1.7). Catalysed by diaminopimelate epimerase: dapF (llg_25430).
7. meso-2,6-Diaminoheptanedioate <=> L-Lysine. meso-2,6-Diaminoheptanedioate <=> L-Lysine + CO2 (R00451, EC 4.1.1.20). Catalysed by diaminopimelate decarboxylase: lysA (llg_04270).

[Reaction sequence 8]
1. ADP <=> dADP. dADP + Thioredoxin disulfide + H2O <=> Thioredoxin + ADP (R02017, EC 1.17.4.1). Catalysed by ribonucleoside-diphosphate reductase alpha chain: nrdA (llg_05480); ribonucleoside-diphosphate reductase beta chain: llg_05460.
2. dADP <=> dATP. ATP + dADP <=> ADP + dATP (R01137, EC 2.7.4.6). Catalysed by nucleoside-diphosphate kinase: ndk (llg_21440).
3. New starting compound: GDP <=> dGDP. dGDP + Thioredoxin disulfide + H2O <=> GDP + Thioredoxin (R02019, EC 1.17.4.1). Catalysed by ribonucleoside-diphosphate reductase alpha chain: nrdA; ribonucleoside-diphosphate reductase beta chain: llg_05460.
4. dGDP <=> dGTP. ATP + dGDP <=> ADP + dGTP (R01857, EC 2.7.4.6). Catalysed by nucleoside-diphosphate kinase: ndk.
5. New starting compound: CDP <=> dCDP. dCDP + Thioredoxin disulfide + H2O <=> Thioredoxin + CDP (R02024, EC 1.17.4.1). Catalysed by ribonucleoside-diphosphate reductase alpha chain: nrdA; ribonucleoside-diphosphate reductase beta chain: llg_05460.
6. dCDP <=> dCTP. ATP + dCDP <=> ADP + dCTP (R02326, EC 2.7.4.6). Catalysed by nucleoside-diphosphate kinase: ndk.
7. New starting compound: UDP <=> dUDP. dUDP + Thioredoxin disulfide + H2O <=> Thioredoxin + UDP (R02018, EC 1.17.4.1). Catalysed by ribonucleoside-diphosphate reductase alpha chain: nrdA; ribonucleoside-diphosphate reductase beta chain: llg_05460.
8. dUDP <=> dUTP. ATP + dUDP <=> ADP + dUTP (R02331, EC 2.7.4.6). Catalysed by nucleoside-diphosphate kinase: ndk.

[Reaction sequence 9]
1. L-Glutamate <=> N-Acetyl-L-glutamate. Acetyl-CoA + L-Glutamate <=> CoA + N-Acetyl-L-glutamate (R00259, EC 2.3.1.1). Catalysed by glutamate N-acetyltransferase / amino-acid N-acetyltransferase: argJ (llg_06640); amino-acid N-acetyltransferase: llg_00330.
2. N-Acetyl-L-glutamate <=> N-Acetyl-L-glutamate 5-phosphate. ATP + N-Acetyl-L-glutamate <=> ADP + N-Acetyl-L-glutamate 5-phosphate (R02649, EC 2.7.2.8). Catalysed by acetylglutamate kinase: argB (llg_06830).
3. N-Acetyl-L-glutamate 5-phosphate <=> N-Acetyl-L-glutamate 5-semialdehyde. N-Acetyl-L-glutamate 5-semialdehyde + Orthophosphate + NADP+ <=> N-Acetyl-L-glutamate 5-phosphate + NADPH + H+ (R03443, EC 1.2.1.38). Catalysed by N-acetyl-gamma-glutamyl-phosphate reductase: argC (llg_06650).
4. N-Acetyl-L-glutamate 5-semialdehyde <=> N-Acetylornithine. N-Acetylornithine + 2-Oxoglutarate <=> N-Acetyl-L-glutamate 5-semialdehyde + L-Glutamate (R02283, EC 2.6.1.11). Catalysed by acetylornithine/N-succinyldiaminopimelate aminotransferase: argD (llg_10630).
5. N-Acetylornithine <=> L-Ornithine. N-Acetylornithine + L-Glutamate <=> L-Ornithine + N-Acetyl-L-glutamate (R02282, EC 2.3.1.35). Catalysed by glutamate N-acetyltransferase / amino-acid N-acetyltransferase: argJ.

[Reaction sequence 10]
1. IMP <=> Xanthosine 5'-phosphate. IMP + NAD+ + H2O <=> Xanthosine 5'-phosphate + NADH + H+ (R01130, EC 1.1.1.205). Catalysed by IMP dehydrogenase: guaB (llg_35440).
2. Xanthosine 5'-phosphate <=> GMP. ATP + Xanthosine 5'-phosphate + Ammonia <=> AMP + Diphosphate + GMP (R01230, EC 6.3.5.2). Catalysed by GMP synthase (glutamine-hydrolysing): guaA (llg_35460). Alternatively: ATP + Xanthosine 5'-phosphate + L-Glutamine + H2O <=> AMP + Diphosphate + GMP + L-Glutamate (R01231, EC 6.3.5.2). Catalysed by GMP synthase (glutamine-hydrolysing): guaA.
3. GMP <=> GDP. ATP + GMP <=> ADP + GDP (R00332, EC 2.7.4.8). Catalysed by guanylate kinase: gmk (llg_19830).
4. GDP <=> GTP. ATP + GDP <=> ADP + GTP (R00330, EC 2.7.4.6). Catalysed by nucleoside-diphosphate kinase: ndk.

[Reaction sequence 11]
1. UMP <=> UDP. ATP + UMP <=> ADP + UDP (R00158, EC 2.7.4.22). Catalysed by uridylate kinase: pyrH (llg_33690).
2. UDP <=> UTP. ATP + UDP <=> ADP + UTP (R00156, EC 2.7.4.6). Catalysed by nucleoside-diphosphate kinase: ndk.
3. UTP <=> CTP. ATP + UTP + Ammonia <=> ADP + Orthophosphate + CTP (R00571, EC 6.3.4.2). Catalysed by CTP synthase: pyrG (llg_21970). Alternatively: ATP + UTP + L-Glutamine + H2O <=> ADP + Orthophosphate + CTP + L-Glutamate (R00573, EC 6.3.4.2). Catalysed by CTP synthase: pyrG.
4. CTP <=> CDP. ATP + CDP <=> ADP + CTP (R00570, EC 2.7.4.6). Catalysed by nucleoside-diphosphate kinase: ndk.

[Reaction sequence 12]
1. L-Valine <=> 3-Methyl-2-oxobutanoic acid. Reaction R01214 (ilvE), as in step 5 of reaction sequence 4.
2. 3-Methyl-2-oxobutanoic acid <=> 2-Dehydropantoate. 5,10-Methylenetetrahydrofolate + 3-Methyl-2-oxobutanoic acid + H2O <=> Tetrahydrofolate + 2-Dehydropantoate (R01226, EC 2.1.2.11). Catalysed by 3-methyl-2-oxobutanoate hydroxymethyltransferase: llg_25310.
3. 2-Dehydropantoate <=> (R)-Pantoate. (R)-Pantoate + NADP+ <=> 2-Dehydropantoate + NADPH + H+ (R02472, EC 1.1.1.169). Catalysed by 2-dehydropantoate 2-reductase: panE (llg_38510).
4. New starting compound: L-Aspartate <=> beta-Alanine. L-Aspartate <=> beta-Alanine + CO2 (R00489, EC 4.1.1.11). Catalysed by aspartate 1-decarboxylase: panD (llg_16920).
5. (R)-Pantoate + beta-Alanine <=> Pantothenate. ATP + (R)-Pantoate + beta-Alanine <=> AMP + Diphosphate + Pantothenate (R02473, EC 6.3.2.1). Catalysed by pantoate--beta-alanine ligase: panC (llg_04760).

[Reaction sequence 13]
1. D-Galacturonate <=> D-Tagaturonate (R01983, EC 5.3.1.12). Catalysed by glucuronate isomerase: uxaC_2 (llg_40660).
2. D-Tagaturonate <=> D-Altronate. D-Altronate + NAD+ <=> D-Tagaturonate + NADH + H+ (R02555, EC 1.1.1.58). Catalysed by tagaturonate reductase: uxaB_1 (llg_28400), uxaB_2 (llg_31090).
3. D-Altronate <=> 2-Dehydro-3-deoxy-D-gluconate. D-Altronate <=> 2-Dehydro-3-deoxy-D-gluconate + H2O (R01540, EC 4.2.1.7). Catalysed by altronate hydrolase: uxaA_1 (llg_28390), uxaA_2 (llg_31080).
4. 2-Dehydro-3-deoxy-D-gluconate <=> 2-Dehydro-3-deoxy-6-phospho-D-gluconate. ATP + 2-Dehydro-3-deoxy-D-gluconate <=> ADP + 2-Dehydro-3-deoxy-6-phospho-D-gluconate (R01541, EC 2.7.1.45). Catalysed by 2-dehydro-3-deoxygluconokinase: llg_27930.
5. 2-Dehydro-3-deoxy-6-phospho-D-gluconate <=> Pyruvate + D-Glyceraldehyde 3-phosphate. 2-Dehydro-3-deoxy-6-phospho-D-gluconate <=> D-Glyceraldehyde 3-phosphate + Pyruvate (R05605, EC 4.1.2.14). Catalysed by 2-dehydro-3-deoxyphosphogluconate aldolase / (4S)-4-hydroxy-2-oxoglutarate aldolase: llg_28420, eda1 (llg_31200).

[Reaction sequence 14]
1. IMP <=> N6-(1,2-Dicarboxyethyl)-AMP. GTP + IMP + L-Aspartate <=> GDP + Orthophosphate + N6-(1,2-Dicarboxyethyl)-AMP (R01135, EC 6.3.4.4). Catalysed by adenylosuccinate synthase: purA (llg_34780).
2. N6-(1,2-Dicarboxyethyl)-AMP <=> AMP. N6-(1,2-Dicarboxyethyl)-AMP <=> Fumarate + AMP (R01083, EC 4.3.2.2). Catalysed by adenylosuccinate lyase: llg_20670.
3. AMP <=> ADP. ATP + AMP <=> 2 ADP (R00127, EC 2.7.4.3). Catalysed by adenylate kinase: adk_2 (llg_37700).
4. ADP <=> ATP. ATP + NDP <=> ADP + Nucleoside triphosphate (R00331, EC 2.7.4.6). Catalysed by nucleoside-diphosphate kinase: ndk.

[Reaction sequence 15]
1. Sulfate <=> Adenylyl sulfate. ATP + Sulfate <=> Diphosphate + Adenylyl sulfate (R00529, EC 2.7.7.4). Catalysed by sulfate adenylyltransferase subunit 1: cysN (llg_16160); sulfate adenylyltransferase subunit 2: cysD (llg_16150).
2. Adenylyl sulfate <=> 3'-Phosphoadenylyl sulfate. ATP + Adenylyl sulfate <=> ADP + 3'-Phosphoadenylyl sulfate (R00509, EC 2.7.1.25). Catalysed by adenylylsulfate kinase: cysC (llg_16140).
3. 3'-Phosphoadenylyl sulfate <=> Sulfite. Thioredoxin + 3'-Phosphoadenylyl sulfate <=> Thioredoxin disulfide + Sulfite + Adenosine 3',5'-bisphosphate (R02021, EC 1.8.4.8). Catalysed by phosphoadenosine phosphosulfate reductase: cysH (llg_35730).
4. Sulfite <=> Hydrogen sulfide. Hydrogen sulfide + 3 NADP+ + 3 H2O <=> Sulfite + 3 NADPH + 3 H+ (R00858, EC 1.8.1.2). Catalysed by sulfite reductase (NADPH) flavoprotein alpha-component: cysJ_1 (llg_19310), cysJ_2 (llg_35710); sulfite reductase (NADPH) hemoprotein beta-component: cysI (llg_35720).

[Reaction sequence 16]
1. Glycine + Lipoylprotein <=> [Protein]-S8-aminomethyldihydrolipoyllysine + CO2 (R03425, EC 1.4.4.2). Catalysed by glycine cleavage system P protein (glycine dehydrogenase): gcvP (llg_36390).
2. [Protein]-S8-aminomethyldihydrolipoyllysine + Tetrahydrofolate <=> Dihydrolipoylprotein + 5,10-Methylenetetrahydrofolate + Ammonia (R04125, EC 2.1.2.10). Catalysed by glycine cleavage system T protein (aminomethyltransferase): gcvT (llg_36410).
3. Dihydrolipoylprotein <=> Lipoylprotein. Dihydrolipoylprotein + NAD+ <=> Lipoylprotein + NADH + H+ (R03815, EC 1.8.1.4). Catalysed by dihydrolipoyl dehydrogenase: lpd.
4. From the substrate of step 2: Glycine + Tetrahydrofolate <=> Ammonia + 5,10-Methylenetetrahydrofolate. Glycine + Tetrahydrofolate + NAD+ <=> 5,10-Methylenetetrahydrofolate + Ammonia + CO2 + NADH + H+ (R01221, EC 1.4.1.27). Catalysed by glycine cleavage system P protein (glycine dehydrogenase): gcvP; dihydrolipoyl dehydrogenase: lpd; glycine cleavage system T protein (aminomethyltransferase): gcvT; glycine cleavage system H protein: gcvH (llg_36400).

[Reaction sequence 17]
1. 3-Methyl-2-oxobutanoic acid + Acetyl-CoA <=> alpha-Isopropylmalate. alpha-Isopropylmalate + CoA <=> Acetyl-CoA + 3-Methyl-2-oxobutanoic acid + H2O (R01213, EC 2.3.3.13). Catalysed by 2-isopropylmalate synthase: llg_05880, leuA (llg_07910).
2. alpha-Isopropylmalate => (2R,3S)-3-Isopropylmalate. alpha-Isopropylmalate <=> 2-Isopropylmaleate + H2O (R03968, EC 4.2.1.33). Catalysed by 3-isopropylmalate/(R)-2-methylmalate dehydratase large subunit: leuC (llg_09670); 3-isopropylmalate/(R)-2-methylmalate dehydratase small subunit: leuD (llg_09700). Then: (2R,3S)-3-Isopropylmalate <=> 2-Isopropylmaleate + H2O (R04001, EC 4.2.1.33). Catalysed by 3-isopropylmalate/(R)-2-methylmalate dehydratase large subunit: leuC; 3-isopropylmalate/(R)-2-methylmalate dehydratase small subunit: leuD.
3. (2R,3S)-3-Isopropylmalate <=> 4-Methyl-2-oxopentanoate. (2R,3S)-3-Isopropylmalate + NAD+ <=> (2S)-2-Isopropyl-3-oxosuccinate + NADH + H+ (R04426, EC 1.1.1.85). Catalysed by 3-isopropylmalate dehydrogenase: leuB (llg_03100). Then: 4-Methyl-2-oxopentanoate + CO2 <=> (2S)-2-Isopropyl-3-oxosuccinate (R01652). Non-enzymatic.

[Reaction sequence 18]
1. Octanoyl-[acp] <=> [Lipoyl-carrier protein E2]-N6-octanoyl-L-lysine. Octanoyl-[acp] + Lipoyl-carrier protein E2 <=> [Lipoyl-carrier protein E2]-N6-octanoyl-L-lysine + Acyl-carrier protein (R12427, EC 2.3.1.181). Catalysed by lipoyl(octanoyl) transferase: lipB (llg_35270).

This pathway is Metabolic pathways - Luteolibacter sp. LG18.
KEGG pathway lui01100
Class: Pathway map
